A KEGG organism pathway
Organism: Pandoraea sp. XJJ-1 (Prokaryotes > Bacteria > Betaproteobacteria > Pandoraea)
Genes are placed on KEGG's reference pathway by orthology. The organism may not use every step.
Only part of this genome's gene assignments is listed here.

Genes
ligA (OYT13_10105): DNA ligase (NAD+) [K01972; EC 6.5.1.2]
polA (OYT13_15645): DNA polymerase I [K02335; EC 2.7.7.7]
mutY (OYT13_02565): A/G-specific adenine glycosylase [K03575; EC 3.2.2.31]
recJ (OYT13_08285): single-stranded-DNA-specific exonuclease [K07462; EC 3.1.-.-]
mutM (OYT13_02560): formamidopyrimidine-DNA glycosylase [K10563; EC 3.2.2.23, 4.2.99.18]
nth (OYT13_08175): endonuclease III [K10773; EC 3.2.2.-, 4.2.99.18]

Name of this pathway: Base excision repair - Pandoraea sp. XJJ-1
KEGG pathway panx03410
Class: Genetic Information Processing > Replication and repair

Base excision repair (BER) is the predominant DNA damage repair pathway for the processing of small base lesions, derived from oxidation and alkylation damages. BER is normally defined as DNA repair initiated by lesion-specific DNA glycosylases and completed by either of the two sub-pathways: short-patch BER where only one nucleotide is replaced and long-patch BER where 2-13 nucleotides are replaced. Each sub-pathway of BER relies on the formation of protein complexes that assemble at the site of the DNA lesion and facilitate repair in a coordinated fashion. This process of complex formation appears to provide an increase in specificity and efficiency to the BER pathway, thereby facilitating the maintenance of genome integrity by preventing the accumulation of highly toxic repair intermediates.
